# Cardiolipin Biosynthesis CL(18:0/22:6(4Z,7Z,10Z,13Z,16Z,19Z)/20:5(5Z,8Z,11Z,14Z,17Z)/20:5(5Z,8Z,11Z,14Z,17Z)) (SMP0651642)

Organism: Rattus norvegicus
Category: Metabolite Pathway / Metabolic

## Summary
Cardiolipin (CL) is an important component of the inner mitochondrial membrane where it constitutes about 20% of the total lipid composition. It is essential for the optimal function of numerous enzymes that are involved in mitochondrial energy metabolism (Wikipedia). Cardiolipin biosynthesis occurs mainly in the mitochondria, but there also exists an alternative synthesis route for CDP-diacylglycerol that takes place in the endoplasmic reticulum. This second route may supplement this pathway. All membrane-localized enzymes are coloured dark green in the image. First, dihydroxyacetone phosphate (or glycerone phosphate) from glycolysis is used by the cytosolic enzyme glycerol-3-phosphate dehydrogenase [NAD(+)] to synthesize sn-glycerol 3-phosphate. Second, the mitochondrial outer membrane enzyme glycerol-3-phosphate acyltransferase esterifies an acyl-group to the sn-1 position of sn-glycerol 3-phosphate to form 1-acyl-sn-glycerol 3-phosphate (lysophosphatidic acid or LPA). Third, the enzyme 1-acyl-sn-glycerol-3-phosphate acyltransferase converts LPA into phosphatidic acid (PA or 1,2-diacyl-sn-glycerol 3-phosphate) by esterifying an acyl-group to the sn-2 position of the glycerol backbone. PA is then transferred to the inner mitochondrial membrane to continue cardiolipin synthesis. Fourth, magnesium-dependent phosphatidate cytidylyltransferase catalyzes the conversion of PA into CDP-diacylglycerol. Fifth, CDP-diacylglycerol--glycerol-3-phosphate 3-phosphatidyltransferase synthesizes phosphatidylglycerophosphate (PGP). Sixth, phosphatidylglycerophosphatase and protein-tyrosine phosphatase dephosphorylates PGP to form phosphatidylglycerol (PG). Last, cardiolipin synthase catalyzes the synthesis of cardiolipin by transferring a phosphatidyl group from a second CDP-diacylglycerol to PG. It requires a divalent metal cation cofactor.

## References
PMID 15057822, PMID 22673903, PMID 15489334, PMID 15632090